Propanoate metabolism in Coprococcus catus GD/7
Subsystem of Path2Models BMID000000142522, a genome-scale metabolic model of Coprococcus catus GD/7. It holds 11 reactions and 14 genes.
The model assigns no subsystems; reactions are grouped by the KEGG pathway of their KEGG reaction, so a group may be only a fragment of its pathway. Arrows are two-way because the pipeline did not curate directions.

1. Methylmalonyl-CoA epimerase, EC 5.1.99.1
   (R)-methylmalonyl-CoA(5-) <-> (S)-methylmalonyl-CoA(5-)  (intracellular)
   Genes: CC1_11620

2. glycerone-phosphate phosphate-lyase (methylglyoxal-forming), EC 4.2.3.3
   methylglyoxal + phosphate <-> glycerone phosphate  (intracellular)
   Genes: CC1_18110

3. Acetyl-CoA:carbon-dioxide ligase (ADP-forming), EC 6.4.1.2
   H(+) + malonyl-CoA(5-) + ADP + phosphate <-> acetyl-CoA(4-) + ATP + bicarbonate  (intracellular)
   Genes: CC1_24270 or CC1_24290

4. Acetyl-CoA:acetyl-CoA C-acetyltransferase, EC 2.3.1.16, 2.3.1.9
   CoA + acetoacetyl-CoA(4-) <-> 2 acetyl-CoA(4-)  (intracellular)
   Genes: CC1_15940 or CC1_18420

5. Acetyl-CoA:propanoate CoA-transferase, EC 2.8.3.1
   acetate + propionyl-CoA(4-) <-> acetyl-CoA(4-) + propionate  (intracellular)
   Genes: CC1_11610 or CC1_24700

6. Acetoacetyl-CoA:acetate CoA-transferase, EC 2.8.3.8
   acetoacetate + acetyl-CoA(4-) <-> acetoacetyl-CoA(4-) + acetate  (intracellular)
   Genes: CC1_15130 or CC1_33430

7. ATP:propanoate phosphotransferase, EC 2.7.2.1, 2.7.2.15
   ATP + propionate <-> propanoyl phosphate + ADP  (intracellular)
   Genes: CC1_10270

8. propanoyl-CoA:phosphate propanoyltransferase, EC 2.3.1.8, 2.3.1.n10
   CoA + propanoyl phosphate <-> propionyl-CoA(4-) + phosphate  (intracellular)
   Genes: CC1_33100

9. propanoyl-CoA:formate C-propanoyltransferase, EC 2.3.1.54
   formate + propionyl-CoA(4-) <-> CoA + 2-oxobutanoate  (intracellular)
   Genes: CC1_00590

10. 2-Hydroxybutyrate:NAD+ oxidoreductase, EC 1.1.1.27
   H(+) + NADH(2-) + 2-oxobutanoate <-> 2-hydroxybutyrate + NAD(+)  (intracellular)
   Genes: CC1_13410

11. lactoyl-CoA:propanoate CoA-transferase, EC 2.8.3.1
   (S)-lactate + propionyl-CoA(4-) <-> lactoyl-CoA(4-) + propionate  (intracellular)
   Genes: CC1_11610 or CC1_24700